Heme synthesis in Subdoligranulum variabile DSM 15176
Subsystem of AGORA 1.03 Subdoligranulum variabile DSM 15176, a genome-scale metabolic model of Subdoligranulum variabile DSM 15176. It holds 5 reactions and 2 genes.

1. Coproporphyrinogen Oxidase (O2 Required) (CPPPGO), EC 1.3.3.3
   Coproporphyrinogen III + 2 H+ + O2 -> 2 CO2 + 2 H2O + Protoporphyrinogen IX  (cytosol)
   Genes: 411471.5.peg.370 or 411471.5.peg.4057

2. glutamate-1-semialdehyde aminotransferase (G1SAT), EC 5.4.3.8
   L-Glutamate 1-semialdehyde <-> 5-Amino-4-oxopentanoate  (cytosol)

3. Porphobilinogen Synthase (PPBNGS), EC 4.2.1.24
   2 5-Amino-4-oxopentanoate -> 2 H2O + H+ + Porphobilinogen  (cytosol)

4. Hydroxymethylbilane Synthase (HMBS), EC 2.5.1.61, 4.3.1.8
   H2O + 4 Porphobilinogen -> Hydroxymethylbilane + 4 Ammonium  (cytosol)

5. Uroporphyrinogen-Iii Synthase (UPP3S), EC 4.2.1.75
   Hydroxymethylbilane -> H2O + Uroporphyrinogen III  (cytosol)